Lipopolysaccharide biosynthesis in an organism or community that the file does not name
Subsystem of bin36.mdl (vicru93/Community-scale-metabolic-modelling-in-AD), a genome-scale metabolic model of an organism or community that the file does not name. It holds 19 reactions and 32 genes.
The model file names no subsystems; reactions are grouped by the subsystem or pathway that their identifiers have in BiGG, VMH, KEGG or MetaCyc, so a group may be only a fragment of its pathway.

1. phosphoenolpyruvate:D-arabinose-5-phosphate C-(1-carboxyvinyl)transferase (phosphate-hydrolysing, 2-carboxy-2-oxoethyl-forming), EC 2.5.1.55, 4.1.2.16
   H2O + Phosphoenolpyruvate + D-Arabinose5-phosphate → Phosphate + 3-Deoxy-D-manno-octulosonate8-phosphate  (cytosol)
   Genes: bin36_SPAdes_re-assembly_contigs.fa_assembly.RAST.CDS.1714 and bin36_SPAdes_re-assembly_contigs.fa_assembly.RAST.CDS.1714_mRNA

2. 3-Deoxy-D-manno-octulosonate-8-phosphate 8-phosphohydrolase, EC 3.1.3.45
   H2O + 3-Deoxy-D-manno-octulosonate8-phosphate → Phosphate + KDO  (cytosol)

3. CTP:3-deoxy-D-manno-octulosonate cytidylyltransferase, EC 2.7.7.38
   CTP + KDO → PPi + H+ + CMP-KDO  (cytosol)
   Genes: bin36_SPAdes_re-assembly_contigs.fa_assembly.RAST.CDS.782_mRNA and bin36_SPAdes_re-assembly_contigs.fa_assembly.RAST.CDS.782

4. CMP-3-deoxy-D-manno-oct-2-ulosonate:(KDO)-lipid IVA 3-deoxy-D-manno-oct-2-ulosonate transferase, EC 2.4.99.13
   CMP-KDO + KDO-lipid IV(A) ⇌ CMP + H+ + kdo2-lipid iva  (cytosol)
   Genes: bin36_SPAdes_re-assembly_contigs.fa_assembly.RAST.CDS.1944

5. Endotoxin Synthesis (lauroyl transferase), EC 2.3.1.241, 2.3.1.-
   kdo2-lipid iva + Dodecanoyl-ACP → Lauroyl-KDO2-lipid IV(A) + ACP  (cytosol)
   Genes: (bin36_SPAdes_re-assembly_contigs.fa_assembly.RAST.CDS.1811 and bin36_SPAdes_re-assembly_contigs.fa_assembly.RAST.CDS.1811_mRNA and bin36_SPAdes_re-assembly_contigs.fa_assembly.RAST.CDS.1810 and bin36_SPAdes_re-assembly_contigs.fa_assembly.RAST.CDS.1810_mRNA) or bin36_SPAdes_re-assembly_contigs.fa_assembly.RAST.CDS.1810

6. CMP-3-deoxy-D-manno-oct-2-ulosonate:lipid IVA 3-deoxy-D-manno-oct-2-ulosonate transferase, EC 2.4.99.12
   CMP-KDO + Lipid IV(A) ⇌ CMP + H+ + KDO-lipid IV(A)  (cytosol)
   Genes: bin36_SPAdes_re-assembly_contigs.fa_assembly.RAST.CDS.1944

7. D-glycero-beta-D-manno-heptose-7-phosphate aldose-ketose-isomerase, EC 5.3.1.28
   Sedoheptulose7-phosphate ⇌ D-Glycero-D-manno-heptose7-phosphate  (cytosol)
   Genes: bin36_SPAdes_re-assembly_contigs.fa_assembly.RAST.CDS.1796 and bin36_SPAdes_re-assembly_contigs.fa_assembly.RAST.CDS.1796_mRNA

8. ATP:D-glycero-beta-D-manno-heptose 7-phosphate 1-phosphotransferase, EC 2.7.1.167
   ATP + D-Glycero-D-manno-heptose7-phosphate → ADP + H+ + D-Glycero-D-manno-heptose1-7-bisphosphate  (cytosol)
   Genes: (bin36_SPAdes_re-assembly_contigs.fa_assembly.RAST.CDS.246 and bin36_SPAdes_re-assembly_contigs.fa_assembly.RAST.CDS.783) or (bin36_SPAdes_re-assembly_contigs.fa_assembly.RAST.CDS.246 and bin36_SPAdes_re-assembly_contigs.fa_assembly.RAST.CDS.783)

9. D-glycero-beta-D-manno-heptose 1,7-bisphosphate 7-phosphohydrolase, EC 3.1.3.82
   H2O + D-Glycero-D-manno-heptose1-7-bisphosphate → Phosphate + D-Glycero-D-manno-heptose1-phosphate  (cytosol)
   Genes: bin36_SPAdes_re-assembly_contigs.fa_assembly.RAST.CDS.2632_mRNA and bin36_SPAdes_re-assembly_contigs.fa_assembly.RAST.CDS.2632

10. ATP:D-glycero-beta-D-manno-heptose 1-phosphate adenylyltransferase, EC 2.7.7.70
   ATP + D-Glycero-D-manno-heptose1-phosphate → PPi + ADP-D-glycero-D-manno-heptose  (cytosol)
   Genes: (bin36_SPAdes_re-assembly_contigs.fa_assembly.RAST.CDS.246 and bin36_SPAdes_re-assembly_contigs.fa_assembly.RAST.CDS.783) or (bin36_SPAdes_re-assembly_contigs.fa_assembly.RAST.CDS.246 and bin36_SPAdes_re-assembly_contigs.fa_assembly.RAST.CDS.783)

11. ADP-D-glycero-D-manno-heptose 6-epimerase, EC 5.1.3.20
   ADP-D-glycero-D-manno-heptose ⇌ ADP-L-glycero-D-manno-heptose  (cytosol)
   Genes: bin36_SPAdes_re-assembly_contigs.fa_assembly.RAST.CDS.1713 and bin36_SPAdes_re-assembly_contigs.fa_assembly.RAST.CDS.1713_mRNA

12. (R)-3-Hydroxytetradecanoly-[acyl-carrier-protein]:UDP-N-acetyl-glucosamine 3-O-(3-hydroxytetradecanoyl)transferase, EC 2.3.1.129
   UDP-N-acetylglucosamine + H+ + HMA → UDP-3-O-(beta-hydroxymyristoyl)-N-acetylglucosamine + ACP  (cytosol)
   Genes: bin36_SPAdes_re-assembly_contigs.fa_assembly.RAST.CDS.2302 and bin36_SPAdes_re-assembly_contigs.fa_assembly.RAST.CDS.2302_mRNA

13. UDP-3-O-[(3R)-3-hydroxymyristoyl]-N-acetylglucosamine amidohydrolase, EC 3.5.1.108
   H2O + UDP-3-O-(beta-hydroxymyristoyl)-N-acetylglucosamine → Acetate + UDP-3-O-(beta-hydroxymyristoyl)-D-glucosamine  (cytosol)

14. (3R)-3-hydroxymyristoyl-[acyl-carrier protein]:UDP-3-O-[(3R)-3-hydroxymyristoyl]-alpha-D-glucosamine N-acetyltransferase, EC 2.3.1.191
   UDP-3-O-(beta-hydroxymyristoyl)-D-glucosamine + HMA → UDP-2,3-bis(3-hydroxytetradecanoyl)glucosamine + ACP  (cytosol)
   Genes: bin36_SPAdes_re-assembly_contigs.fa_assembly.RAST.CDS.1488

15. UDP-2,3-bis(3-hydroxytetradecanoyl)glucosamine:2,3-bis-(3-hydroxytetradecanoyl)-alpha-D-glucosaminyl-1-phosphate 2,3-bis(3-hydroxytetradecanoyl)-glucosaminyltransferase, EC 2.4.1.182
   UDP-2,3-bis(3-hydroxytetradecanoyl)glucosamine + Lipid X ⇌ UDP + Lipid A disaccharide  (cytosol)
   Genes: bin36_SPAdes_re-assembly_contigs.fa_assembly.RAST.CDS.362 and bin36_SPAdes_re-assembly_contigs.fa_assembly.RAST.CDS.409 and bin36_SPAdes_re-assembly_contigs.fa_assembly.RAST.CDS.409_mRNA and bin36_SPAdes_re-assembly_contigs.fa_assembly.RAST.CDS.362_mRNA

16. ATP:2,3,2',3'-tetrakis(3-hydroxytetradecanoyl)-D-glucosaminyl-beta-D-1,6-glucosaminyl-alpha-phosphate 4-O'-phosphotransferase, EC 2.7.1.130
   ATP + Lipid A disaccharide → ADP + H+ + Lipid IV(A)  (cytosol)
   Genes: bin36_SPAdes_re-assembly_contigs.fa_assembly.RAST.CDS.100 and bin36_SPAdes_re-assembly_contigs.fa_assembly.RAST.CDS.100_mRNA

17. UDP-2,3-bis[(3R)-3-hydroxymyristoyl]-alpha-D-glucosamine 2,3-bis[(3R)-3-hydroxymyristoyl]-beta-D-glucosaminyl 1-phosphate phosphohydrolase, EC 3.6.1.54
   H2O + UDP-2,3-bis(3-hydroxytetradecanoyl)glucosamine → 2 H+ + UMP + Lipid X  (cytosol)
   Genes: bin36_SPAdes_re-assembly_contigs.fa_assembly.RAST.CDS.361_mRNA and bin36_SPAdes_re-assembly_contigs.fa_assembly.RAST.CDS.361

18. D-glycero-alpha-D-manno-heptose 7-phosphate aldose-ketose-isomerase, EC 5.3.1.28
   Sedoheptulose7-phosphate ⇌ (5R)-5-[(1R)-1-hydroxy-2-(phosphonatooxy)ethyl]-alpha-D-lyxopyranose  (cytosol)
   Genes: bin36_SPAdes_re-assembly_contigs.fa_assembly.RAST.CDS.1796 and bin36_SPAdes_re-assembly_contigs.fa_assembly.RAST.CDS.1796_mRNA

19. ATP:D-glycero-alpha-D-manno-heptose 7-phosphate 1-phosphotransferase, EC 2.7.1.168
   ATP + (5R)-5-[(1R)-1-hydroxy-2-(phosphonatooxy)ethyl]-alpha-D-lyxopyranose ⇌ ADP + H+ + (5R)-5-[(1R)-1-hydroxy-2-(phosphonatooxy)ethyl]-1-O-phosphonato-alpha-D-lyxopyranose  (cytosol)
   Genes: bin36_SPAdes_re-assembly_contigs.fa_assembly.RAST.CDS.1503_mRNA and bin36_SPAdes_re-assembly_contigs.fa_assembly.RAST.CDS.1897_mRNA and bin36_SPAdes_re-assembly_contigs.fa_assembly.RAST.CDS.1503 and bin36_SPAdes_re-assembly_contigs.fa_assembly.RAST.CDS.1897

Genes: bin36_SPAdes_re-assembly_contigs.fa_assembly.RAST.CDS.100, bin36_SPAdes_re-assembly_contigs.fa_assembly.RAST.CDS.100_mRNA, bin36_SPAdes_re-assembly_contigs.fa_assembly.RAST.CDS.1714, bin36_SPAdes_re-assembly_contigs.fa_assembly.RAST.CDS.1714_mRNA, bin36_SPAdes_re-assembly_contigs.fa_assembly.RAST.CDS.246, bin36_SPAdes_re-assembly_contigs.fa_assembly.RAST.CDS.783, bin36_SPAdes_re-assembly_contigs.fa_assembly.RAST.CDS.2632_mRNA, bin36_SPAdes_re-assembly_contigs.fa_assembly.RAST.CDS.2632, bin36_SPAdes_re-assembly_contigs.fa_assembly.RAST.CDS.362, bin36_SPAdes_re-assembly_contigs.fa_assembly.RAST.CDS.409, bin36_SPAdes_re-assembly_contigs.fa_assembly.RAST.CDS.409_mRNA, bin36_SPAdes_re-assembly_contigs.fa_assembly.RAST.CDS.362_mRNA, bin36_SPAdes_re-assembly_contigs.fa_assembly.RAST.CDS.1488, bin36_SPAdes_re-assembly_contigs.fa_assembly.RAST.CDS.1796, bin36_SPAdes_re-assembly_contigs.fa_assembly.RAST.CDS.1796_mRNA, bin36_SPAdes_re-assembly_contigs.fa_assembly.RAST.CDS.782_mRNA, bin36_SPAdes_re-assembly_contigs.fa_assembly.RAST.CDS.782, bin36_SPAdes_re-assembly_contigs.fa_assembly.RAST.CDS.1811, bin36_SPAdes_re-assembly_contigs.fa_assembly.RAST.CDS.1811_mRNA, bin36_SPAdes_re-assembly_contigs.fa_assembly.RAST.CDS.1810, bin36_SPAdes_re-assembly_contigs.fa_assembly.RAST.CDS.1810_mRNA, bin36_SPAdes_re-assembly_contigs.fa_assembly.RAST.CDS.1944, bin36_SPAdes_re-assembly_contigs.fa_assembly.RAST.CDS.2302, bin36_SPAdes_re-assembly_contigs.fa_assembly.RAST.CDS.2302_mRNA, bin36_SPAdes_re-assembly_contigs.fa_assembly.RAST.CDS.361_mRNA, bin36_SPAdes_re-assembly_contigs.fa_assembly.RAST.CDS.361, bin36_SPAdes_re-assembly_contigs.fa_assembly.RAST.CDS.1713, bin36_SPAdes_re-assembly_contigs.fa_assembly.RAST.CDS.1713_mRNA, bin36_SPAdes_re-assembly_contigs.fa_assembly.RAST.CDS.1503_mRNA, bin36_SPAdes_re-assembly_contigs.fa_assembly.RAST.CDS.1897_mRNA, bin36_SPAdes_re-assembly_contigs.fa_assembly.RAST.CDS.1503, bin36_SPAdes_re-assembly_contigs.fa_assembly.RAST.CDS.1897